Nucleotide interconversion in Acinetobacter pittii D499
Subsystem of AGORA2 Acinetobacter pittii D499, a genome-scale metabolic model of Acinetobacter pittii D499, version 2.01. It holds 66 reactions and 50 genes.

- AMP + ATP <=> 2 ADP in the cytosol. Adenylate Kinase (EC 2.7.4.3), encoded by 1086014.3.2710_17.peg.
- AMP + GTP <=> ADP + GDP in the cytosol. Adentylate Kinase (GTP) (EC 2.7.4.10, 2.7.4.4), encoded by 1086014.3.2710_17.peg.
- ATP => 3,5-cyclic AMP(1-) + Diphosphate in the cytosol. Adenylate Cyclase (EC 4.6.1.1), encoded by (KOO_RS0105885 or KOO_RS0111035) or (KOO_RS0111035 or KOO_RS0105885).
- 3,5-cyclic AMP(1-) + Water => AMP + proton in the cytosol. 3, 5-Cyclic-Nucleotide Phosphodiesterase (EC 3.1.4.17, 3.1.4.53), encoded by WP_002115522.1 or KOO_RS0118570.
- ADPribose + Water => AMP + 2 proton + alpha-D-Ribose 5-phosphate in the cytosol. ADPribose Diphosphatase (EC 3.6.1.13), encoded by WP_019767955.1 or KOO_RS0118565.
- L-aspartate + GTP + IMP => N6-(1,2-Dicarboxyethyl)-AMP + GDP + 2 proton + hydrogenphosphate in the cytosol. Adenylosuccinate Synthase (EC 6.3.4.4), encoded by 1086014.3.2547.peg.
- P(1),P(4)-bis(5-adenosyl) tetraphosphate(4-) + Water => 2 ADP + 2 proton in the cytosol. Ap4A hydrolase (EC 3.6.1.41), encoded by KOO_RS0103025.
- Water + adenosine 3,5-bismonophosphate(4-) => AMP + hydrogenphosphate in the cytosol. 3, 5-Bisphosphate Nucleotidase (EC 3.1.3.7, 3.1.3.97), encoded by KOO_RS0111085.
- 3,5-Cyclic nucleotide + Water <=> Nucleoside 5-phosphate in the cytosol. 3,5-Cyclic-nucleotide 5-nucleotidohydrolase, encoded by KOO_RS0118570 or WP_002115522.1.
- ATP + CMP <=> ADP + CDP in the cytosol. Cytidylate Kinase (CMP) (EC 2.7.4.14, 2.7.4.25), encoded by KOO_RS0111205 or WP_002121478.1.
- AMP + CTP <=> ADP + CDP in the cytosol. adenylate kinase (CTP), encoded by 1086014.3.2710_17.peg.
- ATP + CDP <=> ADP + CTP in the cytosol. Nucleoside-Diphosphate Kinase (ATP:CDP) (EC 2.7.4.6), encoded by KOO_RS0117300 or WP_000963851.1.
- CTP + Water + proton => Ammonium + UTP in the cytosol. dCTP deaminase (EC 3.5.4.13), encoded by WP_003653416.1 or KOO_RS0115930.
- ATP + Ammonium + UTP => ADP + CTP + 2 proton + hydrogenphosphate in the cytosol. CTP Synthase (NH3) (EC 6.3.4.2), encoded by KOO_RS0109035 or (WP_002120583.1 or KOO_RS0114005).
- ATP + UDP <=> ADP + UTP in the cytosol. Nucleoside-Diphosphate Kinase (ATP:UDP) (EC 2.7.4.6), encoded by 1086014.3.3301_16.peg.
- AMP + UTP <=> ADP + UDP in the cytosol. Uridine triphosphate:AMP phosphotransferase (EC 2.7.4.10), encoded by 1086014.3.2710_17.peg.
- CDP + Reduced thioredoxin => dCDP + Water + Oxidized thioredoxin in the cytosol. Ribonucleoside-Diphosphate Reductase (CDP) (EC 1.17.4.1), encoded by KOO_RS0116145 or KOO_RS0116135.
- AMP + dCTP <=> ADP + dCDP in the cytosol. adenylate kinase (dCTP), encoded by 1086014.3.2710_17.peg.
- ATP + dCMP <=> ADP + dCDP in the cytosol. Cytidylate Kinase (dCMP) (EC 2.7.4.13, 2.7.4.14, 2.7.4.25), encoded by KOO_RS0111205 or WP_002121478.1.
- ATP + dCDP <=> ADP + dCTP in the cytosol. Nucleoside-Diphosphate Kinase (ATP:dCDP) (EC 2.7.4.6), encoded by KOO_RS0117300 or WP_000963851.1.
- dCTP + Water + proton => dUTP + Ammonium in the cytosol. dCTP deaminase (EC 3.5.4.13), encoded by WP_003653416.1 or KOO_RS0115930.
- AMP + dUTP <=> ADP + dUDP in the cytosol. adenylate kinase (dUTP), encoded by 1086014.3.2710_17.peg.
- ATP + dUDP <=> ADP + dUTP in the cytosol. Nucleoside-Diphosphate Kinase (ATP:dUDP) (EC 2.7.4.6), encoded by KOO_RS0117300 or WP_000963851.1.
- ATP + dUMP <=> ADP + dUDP in the cytosol. ATP:dUMP Phosphotransferase (EC 3.2.1.18), encoded by (KOO_RS0102080 or WP_002116973.1) or WP_002118740.1.
- ATP + dGMP <=> ADP + dGDP in the cytosol. Deoxyguanylate Kinase (dGMP:ATP) (EC 2.7.4.12, 2.7.4.13, 2.7.4.8), encoded by (WP_002116973.1 or KOO_RS0102080) or (KOO_RS0102080 or WP_002116973.1).
- AMP + dGTP <=> ADP + dGDP in the cytosol. adenylate kinase (dGTP), encoded by 1086014.3.2710_17.peg.
- ATP + dGDP <=> ADP + dGTP in the cytosol. Nucleoside-Diphosphate Kinase (ATP:dGDP) (EC 2.7.4.6), encoded by KOO_RS0117300 or WP_000963851.1.
- dGTP + Water => Deoxyguanosine + triphosphate(5-) in the cytosol. Nucleoside triphosphate tripolyhydrolase (EC 3.1.5.1), encoded by WP_002118538.1.
- AMP + triphosphate(5-) <=> ADP + Diphosphate in the cytosol. adenylate kinase (Inorganic triphosphate) (EC 2.7.4.3), encoded by KOO_RS0114225 or WP_002117671.1.
- Deoxyuridine + hydrogenphosphate <=> 2-Deoxy-D-ribose 1-phosphate + uracil in the cytosol. Deoxyuridine Phosphorylase (EC 2.4.2.1, 2.4.2.2, 2.4.2.3, 2.4.2.4), encoded by KOO_RS0100640.
- Water + IMP + Nicotinamide adenine dinucleotide => proton + Nicotinamide adenine dinucleotide - reduced + Xanthosine 5-phosphate in the cytosol. IMP Dehydrogenase (EC 1.1.1.205), encoded by 1086014.3.3646_19.peg.
- ATP + L-glutamine + Water + Xanthosine 5-phosphate => AMP + L-glutamate + GMP + 2 proton + Diphosphate in the cytosol. GMP Synthase (EC 6.3.5.2), encoded by 1086014.3.227_17.peg.
- ATP + GMP <=> ADP + GDP in the cytosol. Guanylate Kinase (GMP:ATP) (EC 2.7.4.8), encoded by (KOO_RS0102080 or WP_002116973.1) or (WP_002116973.1 or KOO_RS0102080).
- dATP + GMP <=> dADP + GDP in the cytosol. guanylate kinase (GMPdATP) (EC 2.7.4.8), encoded by KOO_RS0102080 or WP_002116973.1.
- AMP + dATP <=> ADP + dADP in the cytosol. adenylate kinase (dATP), encoded by 1086014.3.2710_17.peg.
- ATP + dADP <=> ADP + dATP in the cytosol. Nucleoside-Diphosphate Kinase (ATP:dADP) (EC 2.7.4.6), encoded by KOO_RS0117300 or WP_000963851.1.
- ATP + dAMP(2-) <=> ADP + dADP in the cytosol. ATP:AMP Phosphotransferase Ec:2.7.4.11, encoded by KOO_RS0114225 or WP_002117671.1.
- GMP + Water => Guanosine + hydrogenphosphate in the cytosol. 5-Nucleotidase (GMP) (EC 3.1.3.5), encoded by KOO_RS0110420.
- Guanosine + Water + proton <=> Ammonium + xanthosine in the cytosol. Guanosine Aminohydrolase (EC 3.5.4.15), encoded by KOO_RS0118095.
- hydrogenphosphate + xanthosine <=> alpha-D-Ribose 1-phosphate + Xanthine in the cytosol. Purine-Nucleoside Phosphorylase (Xanthosine) (EC 2.4.2.-, 2.4.2.1), encoded by KOO_RS0100640 or KOO_RS0109695.
- Adenosine + hydrogenphosphate <=> Adenine + alpha-D-Ribose 1-phosphate in the cytosol. Purine-Nucleoside Phosphorylase (Adenosine) (EC 2.4.2.1), encoded by KOO_RS0100640.
- Water + Xanthosine 5-phosphate => hydrogenphosphate + xanthosine in the cytosol. 5-Nucleotidase (XMP) (EC 3.1.3.5), encoded by KOO_RS0110420.
- Water + Inosine => Hypoxanthine + D-ribose in the cytosol. Inosine hydrolase (EC 3.2.2.8), encoded by WP_002116055.1.
- Water + Hypoxanthine + Nicotinamide adenine dinucleotide => proton + Nicotinamide adenine dinucleotide - reduced + Xanthine in the cytosol. hypoxanthine dehydrogenase (EC 1.17.1.4), encoded by KOO_RS0106310 or KOO_RS0106305 or KOO_RS0106305.
- ATP + GDP <=> ADP + GTP in the cytosol. Nucleoside-Diphosphate Kinase (ATP:GDP) (EC 2.7.4.6), encoded by KOO_RS0117300 or WP_000963851.1.
- ATP + dIDP <=> ADP + dITP(4-) in the cytosol. Nucleoside-Diphosphate Kinase (ATP:DIDP) (EC 2.7.4.6), encoded by WP_000963851.1.
- ATP + Nucleoside phosphate <=> ADP + Nucleoside diphosphate in the cytosol. ATP:nucleoside-phosphate phosphotransferase, encoded by KOO_RS0102080 or WP_002116973.1.
- dAMP(2-) + Water => 2-deoxyadenosine + hydrogenphosphate in the cytosol. 5-Nucleotidase (dAMP) (EC 3.1.3.5, 3.1.3.89), encoded by KOO_RS0110420.
- 2-deoxyadenosine + Water + proton => Deoxyinosine + Ammonium in the cytosol. Deoxyadenosine Deaminase (EC 3.5.4.4), encoded by KOO_RS0113620 or KOO_RS0116340 or WP_002163181.1 or WP_005803337.1.
- AMP + Water => Adenosine + hydrogenphosphate in the cytosol. 5-Nucleotidase (AMP) (EC 3.1.3.5), encoded by KOO_RS0110420.
- Adenosine + ATP => ADP + AMP + proton in the cytosol. Adenosine Kinase (EC 2.7.1.20, 2.7.1.74), encoded by WP_002121123.1 or (KOO_RS0118190 or WP_002115011.1).
- dGMP + Water => Deoxyguanosine + hydrogenphosphate in the cytosol. 5-Nucleotidase (dGMP) (EC 3.1.3.5, 3.1.3.89), encoded by KOO_RS0110420.
- 3,5-cyclic GMP(1-) + Water => GMP + proton in the cytosol. 3, 5-Cyclic-Nucleotide Phosphodiesterase (EC 3.1.4.17, 3.1.4.35), encoded by KOO_RS0118570 or WP_002115522.1.
- Water + Guanosine 3,5-bis(diphosphate) => GDP + Diphosphate in the cytosol. guanosine-3,5-bis(diphosphate) 3-diphosphatase (EC 3.1.7.2), encoded by KOO_RS0102065.
- ADP + Reduced thioredoxin => dADP + Water + Oxidized thioredoxin in the cytosol. Ribonucleoside-Diphosphate Reductase (ADP) (EC 1.17.4.1), encoded by KOO_RS0116145 or KOO_RS0116135.
- GDP + Reduced thioredoxin => dGDP + Water + Oxidized thioredoxin in the cytosol. Ribonucleoside-Diphosphate Reductase (GDP) (EC 1.17.4.1), encoded by KOO_RS0116145 or KOO_RS0116135.
- Reduced thioredoxin + UDP => dUDP + Water + Oxidized thioredoxin in the cytosol. Ribonucleoside-Diphosphate Reductase (UDP) (EC 1.17.4.1), encoded by KOO_RS0116145 or KOO_RS0116135.
- ATP + proton + sulfate => 5-adenylyl sulfate(2-) + Diphosphate in the cytosol. Sulfate Adenylyltransferase (EC 2.7.7.4), encoded by 1086014.3.2732_9.peg or 1086014.3.2733_10.peg.
- 5-adenylyl sulfate(2-) + ATP => ADP + proton + Phosphoadenosine phosphosulfate in the cytosol. Adenylyl-Sulfate Kinase (EC 2.7.1.25), encoded by 1086014.3.2732_9.peg.
- dUMP + 5,10-Methylenetetrahydrofolate => 7,8-Dihydrofolate + dTMP in the cytosol. Thymidylate Synthase (EC 2.1.1.45), encoded by 1086014.3.3340_20.peg.
- ATP + dTMP => ADP + dTDP in the cytosol. DTMP Kinase (EC 2.7.4.12, 2.7.4.13, 2.7.4.9), encoded by (KOO_RS0105595 or KOO_RS0113980) or WP_002118740.1.
- AMP + dTTP <=> ADP + dTDP in the cytosol. adenylate kinase (dTTP), encoded by 1086014.3.2710_17.peg.
- ATP + dTDP <=> ADP + dTTP in the cytosol. Nucleoside-Diphosphate Kinase (ATP:dTDP) (EC 2.7.4.6), encoded by KOO_RS0117300 or WP_000963851.1.
- ATP + UMP <=> ADP + UDP in the cytosol. UMP Kinase (EC 2.7.4.14, 2.7.4.22, 2.7.4.4), encoded by (KOO_RS0114225 or WP_002117671.1) or (WP_002116973.1 or KOO_RS0102080).
- Cytidine + ITP(3-) => CMP + proton + IDP(3-) in the cytosol. ITPcytidine 5-phosphotransferase (EC 2.7.4.14), encoded by WP_002121478.1 or KOO_RS0111205.
- ATP + IDP(3-) <=> ADP + ITP(3-) in the cytosol. Nucleoside-Diphosphate Kinase (ATP:IDP) (EC 2.7.4.6), encoded by KOO_RS0117300 or WP_000963851.1.

Genes: 1086014.3.2710_17.peg, KOO_RS0114225, WP_002117671.1, KOO_RS0105885, KOO_RS0111035, WP_002121123.1, KOO_RS0118190, WP_002115011.1, WP_019767955.1, KOO_RS0118565, 1086014.3.2732_9.peg, 1086014.3.2547.peg, KOO_RS0103025, KOO_RS0111085, KOO_RS0118570, WP_002115522.1, KOO_RS0109035, WP_002120583.1, KOO_RS0114005, WP_002121478.1, KOO_RS0111205, KOO_RS0113620, KOO_RS0116340, WP_002163181.1, WP_005803337.1, WP_003653416.1, KOO_RS0115930, WP_002116973.1, KOO_RS0102080, KOO_RS0105595, KOO_RS0113980, WP_002118740.1, KOO_RS0100640, 1086014.3.227_17.peg, KOO_RS0106310, KOO_RS0106305, 1086014.3.3646_19.peg, WP_002116055.1, KOO_RS0117300, WP_000963851.1, 1086014.3.3301_16.peg, KOO_RS0110420, WP_002118538.1, KOO_RS0102065, KOO_RS0109695, KOO_RS0116145, KOO_RS0116135, 1086014.3.2733_10.peg, 1086014.3.3340_20.peg, KOO_RS0118095